Glycine, serine, alanine, and threonine metabolism in Bacillus cereus VDM062
Subsystem of AGORA2 Bacillus cereus VDM062, a genome-scale metabolic model of Bacillus cereus VDM062, version 2.01. It holds 25 reactions and 41 genes.

1. O3-Acetyl-L-serine acetate-lyase (adding 3,4-dihydroxypyridin-1-yl) (ALSAR)
   3,4-Dihydroxypyridine + O-Acetyl-L-serine ⇌ 3-(3,4-Dihydroxypyridin-1-yl)-L-alanine + Acetate + 2 H+  (cytosol)
   Genes: IKS_RS27360

2. aspartate kinase, irreversible (ASPKi)
   L-aspartate + ATP → 4-Phospho-L-aspartate + ADP  (cytosol)
   Genes: 1053250.3.2073.peg or 1053250.3.4023.peg

3. aspartate-semialdehyde dehydrogenase (ASAD), EC 1.2.1.11
   L-Aspartate 4-semialdehyde + NADP+ + phosphate ⇌ 4-Phospho-L-aspartate + H+ + NADPH  (cytosol)
   Genes: 1053250.3.2072_2.peg or 1053250.3.3373_2.peg

4. choline dehydrogenase (CHOLD), EC 1.1.1.-, 1.1.1.1
   Choline + NAD+ → betaine aldehyde + H+ + NADH  (cytosol)
   Genes: IKS_RS17610 or WP_002190294.1 or WP_002188593.1 or WP_002190398.1 or IKS_RS15390 or WP_002193011.1 or WP_002032421.1 or IKS_RS29400 or IKS_RS07140

5. betaine-aldehyde dehydrogenase (BETALDHx), EC 1.2.1.8
   betaine aldehyde + H2O + NAD+ → glycine betaine + 2 H+ + NADH  (cytosol)
   Genes: IKS_RS21700

6. betaine-aldehyde dehydrogenase (BETALDHy), EC 1.2.1.8
   betaine aldehyde + H2O + NADP+ → glycine betaine + 2 H+ + NADPH  (cytosol)
   Genes: IKS_RS21700

7. L-Serine hydro-lyase (adding homocysteine) (CYSTS2)
   Hydrogen sulfide + L-serine → L-cysteine + H2O  (cytosol)
   Genes: IKS_RS07130

8. pro-D[c]:oxygen oxidoreductase (deaminating) (D_PROHOX), EC 1.4.3.3
   O2 + D-proline → 1-pyrroline-2-carboxylate + Hydrogen peroxide + H+  (cytosol)
   Genes: IKS_RS14695

9. Glycine Hydroxymethyltransferase, Reversible (GHMT2r), EC 2.1.2.1
   L-serine + 5,6,7,8-Tetrahydrofolate ⇌ Glycine + H2O + 5,10-Methylenetetrahydrofolate  (cytosol)
   Genes: 1053250.3.457.peg

10. glycine-cleavage complex (GCCa), EC 1.4.4.2
   Glycine + H+ + Lipoylprotein → S-Aminomethyldihydrolipoylprotein + CO2  (cytosol)
   Genes: IKS_RS07830 or IKS_RS07825

11. glycine cleavage complex (GCCb), EC 2.1.2.10
   S-Aminomethyldihydrolipoylprotein + 5,6,7,8-Tetrahydrofolate → Dihydrolipolprotein + 5,10-Methylenetetrahydrofolate + Ammonium  (cytosol)
   Genes: (IKS_RS04110 and IKS_RS07820) or (IKS_RS26680 or WP_002124872.1)

12. glycine-cleavage complex (GCCc), EC 1.8.1.4
   Dihydrolipolprotein + NAD+ → H+ + Lipoylprotein + NADH  (cytosol)
   Genes: (unknown gene and IKS_RS04110) or (IKS_RS07825 and IKS_RS07830 and IKS_RS04110)

13. glycine C-acetyltransferase irreversible (GLYATi)
   Acetyl-CoA + Glycine → L-2-amino-3-oxobutanoic acid + CoA  (cytosol)
   Genes: 1053250.3.5176_4.peg

14. glycerate dehydrogenase (GLYD), EC 1.1.1.29
   H+ + 3-hydroxypyruvate + NADH ⇌ D-glycerate + NAD+  (cytosol)
   Genes: (IKS_RS21395 or IKS_RS04505) or (IKS_RS21395 or IKS_RS04505) or (IKS_RS21395 or IKS_RS04505)

15. Glycerate dehydrogenase (NADP) (GLYDy), EC 1.1.1.79, 1.1.1.81
   H+ + 3-hydroxypyruvate + NADPH ⇌ D-glycerate + NADP+  (cytosol)
   Genes: (IKS_RS04505 or IKS_RS21395) or (IKS_RS21395 or IKS_RS04505)

16. homoserine dehydrogenase (NADH) (HSDx), EC 1.1.1.3
   L-homoserine + NAD+ ⇌ L-Aspartate 4-semialdehyde + H+ + NADH  (cytosol)
   Genes: 1053250.3.3081.peg or 1053250.3.373.peg or 1053250.3.3851.peg

17. homoserine dehydrogenase (NADPH) (HSDy), EC 1.1.1.3
   L-homoserine + NADP+ ⇌ L-Aspartate 4-semialdehyde + H+ + NADPH  (cytosol)
   Genes: 1053250.3.3081.peg or 1053250.3.373.peg or 1053250.3.3851.peg

18. homoserine kinase (HSK), EC 2.7.1.39
   ATP + L-homoserine → ADP + H+ + O-phosphonato-L-homoserine(2-)  (cytosol)
   Genes: 1053250.3.3849_6.peg

19. Threonine Synthase (THRS), EC 4.2.3.1
   H2O + O-phosphonato-L-homoserine(2-) → phosphate + L-threonine  (cytosol)
   Genes: 1053250.3.3850.peg

20. L-threonine dehydrogenase (THRD), EC 1.1.1.103
   NAD+ + L-threonine → L-2-amino-3-oxobutanoic acid + H+ + NADH  (cytosol)
   Genes: 1053250.3.5175.peg

21. L-Threonine Deaminase (THRD_L), EC 4.3.1.19
   L-threonine → 2-Oxobutanoate + Ammonium  (cytosol)
   Genes: 1053250.3.3986_3.peg or 1053250.3.5992_2.peg

22. 3-Phospho-D-glycerateNAD+ 2-oxidoreductase (PGCDr), EC 1.1.1.95
   3-Phospho-D-glycerate + NAD+ ⇌ 3-phosphonatooxypyruvate(3-) + H+ + NADH  (cytosol)
   Genes: 1053250.3.2593.peg

23. Phosphoserine Transaminase (PSERT), EC 2.6.1.52
   3-phosphonatooxypyruvate(3-) + L-glutamate → 2-Oxoglutarate + O-Phospho-L-serine  (cytosol)
   Genes: 1053250.3.2592_2.peg

24. sarcosine oxidase (SARCOX), EC 1.5.3.1
   H2O + O2 + Sarcosine → formaldehyde + Glycine + Hydrogen peroxide  (cytosol)
   Genes: unknown gene and (IKS_RS14680 or IKS_RS14675)

25. d_Serine deaminase (SERD_D), EC 4.3.1.18
   D-serine → Ammonium + Pyruvate  (cytosol)
   Genes: IKS_RS19880 or WP_002189121.1